Glutamate metabolism in Escherichia coli str. K-12 substr. MG1655
Subsystem of pMeOH (Rodri-rf/Metabolic_engineering_weird_tests), a genome-scale metabolic model of Escherichia coli str. K-12 substr. MG1655. It holds 6 reactions and 9 genes.
The model file names no subsystems; reactions are grouped by the subsystem or pathway that their identifiers have in BiGG, VMH, KEGG or MetaCyc, so a group may be only a fragment of its pathway.

reaction | equation | compartment | EC | gene rule | PMID
GLUNpp: Glutaminase | L-Glutamine + H2O → L-Glutamate + Ammonium | periplasm | 6.3.5.2, 4.3.3.6, 6.3.5.5, 1.4.7.1, 6.3.5.4, 3.5.1.2, 6.3.4.2, 1.4.1.13, 3.5.1.38 | ansB | -
GLUN: Glutaminase | L-Glutamine + H2O → L-Glutamate + Ammonium | cytosol | 6.3.5.2, 4.3.3.6, 6.3.5.5, 1.4.7.1, 6.3.5.4, 3.5.1.2, 6.3.4.2, 1.4.1.13, 3.5.1.38 | glsA or glsB | -
GLUDC: Glutamate Decarboxylase | L-Glutamate + H+ → 4-Aminobutanoate + CO2 | cytosol | 4.1.1.15 | gadA or gadB | -
GLUDy: Glutamate dehydrogenase (NADP) | L-Glutamate + H2O + NADP+ ⇌ 2-Oxoglutarate + H+ + NADPH + Ammonium | cytosol | 1.4.1.13, 1.4.1.3, 1.4.1.4 | gdhA or (gltD and gltB) | -
GLUSy: Glutamate synthase (NADPH) | 2-Oxoglutarate + L-Glutamine + H+ + NADPH → 2 L-Glutamate + NADP+ | cytosol | 1.4.1.13 | gltD and gltB | -
GLNS: Glutamine synthetase | ATP + L-Glutamate + Ammonium → ADP + L-Glutamine + H+ + Phosphate | cytosol | 6.3.1.2 | glnA | -

Genes: glsA, glsB, gadA, gadB, ansB, gdhA, gltD, gltB, glnA